# Atrazine degradation - Mesorhizobium ciceri CC1192
KEGG pathway mcic00791
Organism: Mesorhizobium ciceri CC1192 (Prokaryotes > Bacteria > Alphaproteobacteria > Mesorhizobium)
Genes are placed on KEGG's reference pathway by orthology. The organism may not use every step.
Class: Metabolism > Xenobiotics biodegradation and metabolism

Reactions:
- Urea => CO2. Urea + H2O <=> CO2 + 2 Ammonia (R00131, EC 3.5.1.5). Catalysed by urease subunit alpha: ureC (A4R28_25710); urease subunit beta: ureB (A4R28_25725); urease subunit gamma: ureA (A4R28_25740).
- Urea => Urea-1-carboxylate. ATP + Urea + HCO3- <=> ADP + Orthophosphate + Urea-1-carboxylate (R00774, EC 6.3.4.6). Catalysed by urea/guanidine carboxylase: A4R28_00095.
- Urea => HCO3-. Urea + 2 H2O <=> HCO3- + 2 Ammonia (R13420, EC 3.5.1.5). Catalysed by urease subunit alpha: ureC; urease subunit beta: ureB; urease subunit gamma: ureA.
- Biuret => Urea-1-carboxylate. Biuret + H2O <=> Urea-1-carboxylate + Ammonia (R05563, EC 3.5.1.84). Catalysed by biuret amidohydrolase: A4R28_22910.
- ATP + Guanidine + HCO3- <=> ADP + Orthophosphate + Carboxyguanidine (R13626, EC 6.3.4.26). Catalysed by urea/guanidine carboxylase: A4R28_00095.
